EMBL GEMs Staphylococcus pettenkoferi FDAARGOS 288: Fatty acid synthesis
Organism: Staphylococcus pettenkoferi FDAARGOS 288
3 reactions and 2 genes.
The model file names no subsystems; reactions are grouped by the subsystem or pathway that their identifiers have in BiGG, VMH, KEGG or MetaCyc, so a group may be only a fragment of its pathway.

1. B-ketoacyl synthetase (octadecanoate) (KAS13), EC 2.3.1.41
   Acetyl-CoA + 23 H+ + 8 Malonyl-CoA + 16 NADPH -> 8 CO2 + 9 CoA + 7 H2O + 16 NADP+ + Octadecanoate (n-C18:0)  (cytosol)
   Genes: WP_002472194.1 and WP_002472227.1

2. B-ketoacyl synthetase (n-C18:1) (KAS17)
   Acetyl-CoA + 22 H+ + 8 Malonyl-CoA + 15 NADPH -> 8 CO2 + 9 CoA + 7 H2O + 15 NADP+ + Octadecenoate (n-C18:1)  (cytosol)
   Genes: WP_002472194.1 and WP_002472227.1

3. B-ketoacyl synthetase (n-C16:1) (KAS7)
   Acetyl-CoA + 19 H+ + 7 Malonyl-CoA + 13 NADPH -> 7 CO2 + 8 CoA + 6 H2O + Hexadecenoate (n-C16:1) + 13 NADP+  (cytosol)
   Genes: WP_002472194.1 and WP_002472227.1

Genes: WP_002472194.1, WP_002472227.1